Phycisphaera-mikurensis (paromita98/RECONSTRUCTION-OF-GENOME-SCALE-METABOLIC-MODEL): gamma-resorcylate degradation II
Organism: Phycisphaera mikurensis
3 reactions and 1 gene.

reaction | equation | compartment | EC | gene rule | PMID
3-oxoadipate:NAD+ oxidoreductase | H+ + NADH + Maleylacetate → NAD + 3-Oxoadipate | cytosol | 1.3.1.32 | NC_017080_1_3040676_3042100 | -
3-oxoadipate:NADP+ oxidoreductase | H+ + NADPH + Maleylacetate → NADP + 3-Oxoadipate | cytosol | 1.3.1.32 | NC_017080_1_3040676_3042100 | -
maleylacetate reductase | H+ + NADH + 5-Methylmaleylacetate → NAD + 2-Methyl-3-oxoadipate | cytosol | 1.3.1.32 | NC_017080_1_3040676_3042100 | -